Lactobacillus acetotolerans strain UBA4984 (Tjmoutinho/Lactobacillus): genome-scale metabolic model of Lactobacillus acetotolerans
File 1600.12.xml in the GitHub repository Tjmoutinho/Lactobacillus.

The model has 840 reactions, 930 metabolites and 359 genes. Metabolites by compartment: cytosol 834, extracellular 96.
The model file names no subsystems; reactions are grouped by the subsystem or pathway that their identifiers have in BiGG, VMH, KEGG or MetaCyc, so a group may be only a fragment of its pathway.

Subsystems (reactions, genes):
- Reactions with no subsystem: 254, 176
- Transport: 98, 47
- Exchange and demand reactions: 97, 0
- Purine metabolism: 28, 19
- Pyrimidine metabolism: 27, 30
- Porphyrin and chlorophyll metabolism: 24, 1
- Fatty acid biosynthesis: 18, 4
- Glycolysis / Gluconeogenesis: 15, 21
- Pentose phosphate pathway: 14, 13
- Glycerophospholipid metabolism: 12, 8
- Amino sugar and nucleotide sugar metabolism: 11, 7
- Pantothenate and CoA biosynthesis: 9, 4
- Terpenoid backbone biosynthesis: 9, 6
- Starch and sucrose metabolism: 8, 9
- Pentose and glucuronate interconversions: 8, 9
- Glycine, serine and threonine metabolism: 8, 4
- One carbon pool by folate: 8, 5
- Peptidoglycan biosynthesis: 7, 5
- Pyruvate metabolism: 7, 6
- Ubiquinone and other terpenoid-quinone biosynthesis: 7, 1
- Alanine, aspartate and glutamate metabolism: 6, 6
- Galactose metabolism: 6, 7
- Primary bile acid biosynthesis: 6, 2
- Thiamine metabolism: 6, 6
- Fatty acid elongation: 6, 1
- Fructose and mannose metabolism: 6, 6
- Anthocyanin biosynthesis: 6, 1
- Nicotinate and nicotinamide metabolism: 6, 6
- Propanoate metabolism: 5, 5
- Cysteine and methionine metabolism: 5, 5
- Lysine biosynthesis: 4, 1
- Atrazine degradation: 4, 2
- Steroid biosynthesis: 4, 1
- Retinol metabolism: 4, 2
- Methane metabolism: 3, 5
- Arginine and proline metabolism: 3, 1
- Glyoxylate and dicarboxylate metabolism: 3, 2
- Chloroalkane and chloroalkene degradation: 3, 2
- Drug metabolism - cytochrome P450: 3, 1
- Glutathione metabolism: 3, 2
- Valine, leucine and isoleucine degradation: 3, 1
- D-Glutamine and D-glutamate metabolism: 3, 2
- Vitamin B6 metabolism: 2, 1
- Taurine and hypotaurine metabolism: 2, 2
- Phenylalanine metabolism: 2, 2
- Fatty Acid Degradation: 2, 2
- Riboflavin metabolism: 2, 1
- Carbon fixation in photosynthetic organisms: 2, 2
- Histidine metabolism: 2, 2
- Ether lipid metabolism: 2, 1
- Lysine degradation: 2, 1
- Naphthalene degradation: 2, 1
- D-Alanine metabolism: 2, 2
- Carotenoid biosynthesis: 2, 2
- Glycerolipid metabolism: 2, 2
- Benzoate degradation: 2, 1
- Tyrosine metabolism: 2, 2
- Folate biosynthesis: 2, 1
- (aminomethyl)phosphonate degradation: 1, 1
- beta-Alanine metabolism: 1, 1
- Phosphonate and phosphinate metabolism: 1, 1
- pyruvate fermentation to opines: 1, 1
- poly(ribitol phosphate) wall teichoic acid biosynthesis I (B. subtilis): 1, 1
- Sphingolipid metabolism: 1, 1
- fructan biosynthesis: 1, 1
- glycerol degradation I: 1, 1
- citrate lyase activation: 1, 1
- Inositol phosphate metabolism: 1, 1
- Clavulanic acid biosynthesis: 1, 1
- Synthesis and degradation of ketone bodies: 1, 1
- Flavone and flavonol biosynthesis: 1, 1
- Butanoate metabolism: 1, 1
- Streptomycin biosynthesis: 1, 2
- rubber biosynthesis: 1, 1
- Nitrogen metabolism: 1, 1
- Phenylalanine, tyrosine and tryptophan biosynthesis: 1, 1
- sophoraflavanone G biosynthesis: 1, 1
- heterolactic fermentation: 1, 1
- ATP biosynthesis: 1, 5
- Lipopolysaccharide biosynthesis: 1, 1
- superpathway of methylglyoxal degradation: 1, 1
- dibenzothiophene desulfurization: 1, 1
- Cyanoamino acid metabolism: 1, 1
- Metabolism of xenobiotics by cytochrome P450: 1, 1
- Ascorbate and aldarate metabolism: 1, 1
- Glycosphingolipid biosynthesis - ganglio series: 1, 1
- vicianin bioactivation: 1, 1
- Drug metabolism - other enzymes: 1, 1
- C5-Branched dibasic acid metabolism: 1, 1
- sedoheptulose bisphosphate bypass: 1, 3
- pentose phosphate pathway (oxidative branch) I: 1, 1
- superpathway of pentose and pentitol degradation: 1, 2
- choline-O-sulfate degradation: 1, 0
- L-leucine degradation I: 1, 0
- enterobacterial common antigen biosynthesis: 1, 0
- superpathway of ergosterol biosynthesis I: 1, 0
- L-isoleucine degradation I: 1, 0
- Valine, leucine and isoleucine biosynthesis: 1, 0
- superpathway of chorismate metabolism: 1, 0

Biomass reaction GramPositiveBiomass auto biomass: 41.2914 ATP + 0.00793966 NAD + 0.00793966 NADP + 0.00793966 CoA + 0.00793966 FAD + 0.00793966 Pyridoxal phosphate + 0.00793966 S-Adenosyl-L-methionine + 0.261005 L-Glutamate + 0.00793966 Heme + 0.00793966 Mn2+ + 0.409331 Glycine + 0.00793966 Zn2+ + 0.267561 L-Alanine + 0.0424026 GTP + 0.323695 L-Lysine + 0.148326 L-Aspartate + 0.00793966 GSH + 0.00793966 Sulfate + 0.193398 L-Arginine + 0.0261242 CTP + 0.261005 L-Glutamine + 0.216753 L-Serine + 0.00793966 TPP + 0.00793966 Cu2+ + 0.113498 L-Methionine + 0.0282247 UTP + 0.00793966 Ca2+ + 0.0544956 L-Tryptophan + 0.176189 L-Phenylalanine + 41.257 H+ + 0.11104 L-Tyrosine + 0.056954 L-Cysteine + 0.00793966 Tetrahydrofolate + 0.00793966 Cl- + 0.34746 L-Leucine + 0.0174139 dATP + 0.00793966 Putrescine + 0.0819482 L-Histidine + 0.161028 L-Proline + 0.148326 L-Asparagine + 0.00793966 Co2+ + 0.307716 L-Valine + 0.186842 L-Threonine + 0.00793966 Calomide + 0.00793966 10-Formyltetrahydrofolate + 0.00793966 K+ + 0.00793966 Riboflavin + 0.00946357 dGTP + 0.00793966 Mg + 0.00793966 Spermidine + 0.270429 L-Isoleucine + 0.00793966 5-Methyltetrahydrofolate + 0.00946357 dCTP + 0.0174139 TTP + 0.00793966 Siroheme + 0.00180606 Bactoprenyl diphosphate + 0.00793966 Fe2+ + 0.00793966 fe3 + 0.00180606 tcam + 0.00793966 ACP + 0.00793966 2-Demethylmenaquinone 8 + 0.00793966 Menaquinone 8 + 0.00858713 phosphatidylethanolamine dioctadecanoyl + 0.00858713 Phosphatidylglycerol dioctadecanoyl + 0.00793966 Ubiquinone-8 + 0.00180606 Peptidoglycan polymer (n subunits) + 0.00180606 glycerol teichoic acid (n=45), linked, unsubstituted + 0.00180606 glycerol teichoic acid (n=45), linked, D-ala substituted + 0.00180606 glycerol teichoic acid (n=45), linked, glucose substituted + 0.00858713 Diisoheptadecanoylphosphatidylethanolamine + 0.00858713 Dianteisoheptadecanoylphosphatidylethanolamine + 0.00858713 Diisoheptadecanoylphosphatidylglycerol + 0.00858713 Dianteisoheptadecanoylphosphatidylglycerol + 0.00180606 Stearoyllipoteichoic acid (n=24), linked, unsubstituted + 0.00180606 Isoheptadecanoyllipoteichoic acid (n=24), linked, unsubstituted + 0.00180606 Anteisoheptadecanoyllipoteichoic acid (n=24), linked, unsubstituted + 0.00180606 Stearoyllipoteichoic acid (n=24), linked, glucose substituted + 0.00180606 Isoheptadecanoyllipoteichoic acid (n=24), linked, glucose substituted + 0.00180606 Anteisoheptadecanoyllipoteichoic acid (n=24), linked, glucose substituted + 0.00180606 Stearoyllipoteichoic acid (n=24), linked, N-acetyl-D-glucosamine + 0.00180606 Isoheptadecanoyllipoteichoic acid (n=24), linked, N-acetyl-D-glucosamine + 0.00180606 Anteisoheptadecanoyllipoteichoic acid (n=24), linked, N-acetyl-D-glucosamine + 0.00180606 Stearoyllipoteichoic acid (n=24), linked, D-alanine substituted + 0.00180606 Isoheptadecanoyllipoteichoic acid (n=24), linked, D-alanine substituted + 0.00180606 Anteisoheptadecanoyllipoteichoic acid (n=24), linked, D-alanine substituted + 0.00858713 Stearoylcardiolipin (B. subtilis) + 0.00858713 Isoheptadecanoylcardiolipin (B. subtilis) + 0.00858713 Anteisoheptadecanoylcardiolipin (B. subtilis) + Protein biosynthesis + DNA replication + RNA transcription => 45.354 H2O + 41.257 ADP + 41.2491 Phosphate + 0.184901 PPi + 0.00793966 Dimethylbenzimidazole + 0.00793966 Cobinamide + Biomass + 0.00793966 apo-ACP + 0.00722423 Peptidoglycan polymer (n-1 subunits)